Path2Models BMID000000141563: Benzoate degradation
Organism: Rhodospirillum centenum (strain ATCC 51521 / SW)
8 reactions and 21 genes.
The model assigns no subsystems; reactions are grouped by the KEGG pathway of their KEGG reaction, so a group may be only a fragment of its pathway. Arrows are two-way because the pipeline did not curate directions.

reaction | equation | compartment | EC | gene rule | PMID
MNXR341_i: Acetyl-CoA:acetyl-CoA C-acetyltransferase | CoA + acetoacetyl-CoA(4-) ⇌ 2 acetyl-CoA(4-) | intracellular | 2.3.1.16, 2.3.1.9 | RC1_0397 or RC1_1744 or RC1_3948 | -
MNXR209_i: Succinyl-CoA:acetyl-CoA C-acyltransferase | CoA + 3-oxoadipyl-CoA(5-) ⇌ acetyl-CoA(4-) + succinyl-CoA(5-) | intracellular | 2.3.1.-, 2.3.1.16, 2.3.1.174 | RC1_1948 | -
MNXR353_i: acetaldehyde:NAD+ oxidoreductase (CoA-acetylating) | H(+) + NADH(2-) + acetyl-CoA(4-) ⇌ CoA + acetaldehyde + NAD(+) | intracellular | 1.2.1.10 | - | -
MNXR55632_i: 2-Hydroxymuconate semialdehyde:NAD+ 6-oxidoreductase | 2-Hydroxymuconate semialdehyde + H2O + NAD(+) ⇌ H(+) + NADH(2-) + (3E)-2-oxohex-3-enedioate | intracellular | 1.2.1.-, 1.2.1.32, 1.2.1.85 | MetaCyc_GHCM_1433_MONOMER | -
MNXR59375_i: 4-Oxalocrotonate carboxy-lyase | H(+) + (3E)-2-oxohex-3-enedioate ⇌ CO(2) + 2-Hydroxy-2,4-pentadienoate | intracellular | 4.1.1.77 | - | -
MNXR8533_i: Glutaconyl-1-CoA carboxy-lyase | H(+) + trans-glutaconyl-CoA ⇌ CO(2) + crotonoyl-CoA(4-) | intracellular | 1.3.8.6, 4.1.1.70 | MetaCyc_GHCM_133_MONOMER | -
MNXR1863_i: (S)-3-Hydroxybutanoyl-CoA hydro-lyase | H2O + crotonoyl-CoA(4-) ⇌ (S)-3-hydroxybutanoyl-CoA(4-) | intracellular | 4.2.1.-, 4.2.1.116, 4.2.1.17, 4.2.1.55 | RC1_1348 or RC1_1463 or RC1_1743 or RC1_3054 or MetaCyc_GHCM_373_MONOMER or MetaCyc_GHCM_627_MONOMER or MetaCyc_GHCM_955_MONOMER or MetaCyc_GHCM_1298_MONOMER or MetaCyc_GHCM_1329_MONOMER or MetaCyc_GHCM_1444_MONOMER or MetaCyc_GHCM_3508_MONOMER or MetaCyc_GHCM_3531_MONOMER | -
MNXR5688_i: (S)-3-Hydroxybutanoyl-CoA:NADP+ oxidoreductase | H(+) + acetoacetyl-CoA(4-) + NADPH ⇌ (S)-3-hydroxybutanoyl-CoA(4-) + NADP(+) | intracellular | 1.1.1.157, 1.1.1.35 | RC1_4107 or RC1_0547 or RC1_1743 or RC1_1947 | -